# Fatty acid biosynthesis - Synechocystis sp. PCC 6803 PCC-P
KEGG pathway syq00061
Organism: Synechocystis sp. PCC 6803 PCC-P (Prokaryotes > Bacteria > Cyanobacteriota > Synechocystis)
Genes are placed on KEGG's reference pathway by orthology. The organism may not use every step.
Class: Metabolism > Lipid metabolism

Fatty acid biosynthesis, elongation (module M00083, complete in this genome)
1. Acetyl-[acyl-carrier protein] + Malonyl-[acyl-carrier protein] => Acetoacetyl-[acp]. Acetyl-[acyl-carrier protein] + Malonyl-[acyl-carrier protein] <=> Acetoacetyl-[acp] + CO2 + Acyl-carrier protein (R04355, EC 2.3.1.179). Catalysed by 3-oxoacyl-[acyl-carrier-protein] synthase II: fabF (SYNPCCP_0736), fabF (SYNPCCP_1514).
2. Acetoacetyl-[acp] <=> (3R)-3-Hydroxybutanoyl-[acyl-carrier protein]. (3R)-3-Hydroxybutanoyl-[acyl-carrier protein] + NADP+ <=> Acetoacetyl-[acp] + NADPH + H+ (R04533, EC 1.1.1.100). Catalysed by 3-oxoacyl-[acyl-carrier protein] reductase: fabG (SYNPCCP_1039).
3. (3R)-3-Hydroxybutanoyl-[acyl-carrier protein] <=> But-2-enoyl-[acyl-carrier protein]. (3R)-3-Hydroxybutanoyl-[acyl-carrier protein] <=> But-2-enoyl-[acyl-carrier protein] + H2O (R04428, EC 4.2.1.59). Catalysed by 3-hydroxyacyl-[acyl-carrier-protein] dehydratase: fabZ (SYNPCCP_1330).
4. But-2-enoyl-[acyl-carrier protein] <=> Butyryl-[acp]. Butyryl-[acp] + NAD+ <=> But-2-enoyl-[acyl-carrier protein] + NADH + H+ (R04429, EC 1.3.1.9). Catalysed by enoyl-[acyl-carrier protein] reductase I: envM (SYNPCCP_0460). Alternatively: Butyryl-[acp] + NADP+ <=> But-2-enoyl-[acyl-carrier protein] + NADPH + H+ (R04430, EC 1.3.1.10). Catalysed by enoyl-[acyl-carrier protein] reductase I: envM.
5. Butyryl-[acp] + Malonyl-[acyl-carrier protein] => 3-Oxohexanoyl-[acp]. Butyryl-[acp] + Malonyl-[acyl-carrier protein] <=> 3-Oxohexanoyl-[acp] + CO2 + Acyl-carrier protein (R04952, EC 2.3.1.179). Catalysed by 3-oxoacyl-[acyl-carrier-protein] synthase II: fabF.
6. 3-Oxohexanoyl-[acp] <=> (3R)-3-Hydroxyhexanoyl-[acyl-carrier protein]. (3R)-3-Hydroxyhexanoyl-[acyl-carrier protein] + NADP+ <=> 3-Oxohexanoyl-[acp] + NADPH + H+ (R04953, EC 1.1.1.100). Catalysed by 3-oxoacyl-[acyl-carrier protein] reductase: fabG.
7. (3R)-3-Hydroxyhexanoyl-[acyl-carrier protein] <=> trans-Hex-2-enoyl-[acp]. (3R)-3-Hydroxyhexanoyl-[acyl-carrier protein] <=> trans-Hex-2-enoyl-[acp] + H2O (R04954, EC 4.2.1.59). Catalysed by 3-hydroxyacyl-[acyl-carrier-protein] dehydratase: fabZ.
8. trans-Hex-2-enoyl-[acp] <=> Hexanoyl-[acp]. Hexanoyl-[acp] + NAD+ <=> trans-Hex-2-enoyl-[acp] + NADH + H+ (R04955, EC 1.3.1.9). Catalysed by enoyl-[acyl-carrier protein] reductase I: envM. Alternatively: Hexanoyl-[acp] + NADP+ <=> trans-Hex-2-enoyl-[acp] + NADPH + H+ (R04956, EC 1.3.1.10). Catalysed by enoyl-[acyl-carrier protein] reductase I: envM.
9. Hexanoyl-[acp] + Malonyl-[acyl-carrier protein] => 3-Oxooctanoyl-[acp]. Hexanoyl-[acp] + Malonyl-[acyl-carrier protein] <=> 3-Oxooctanoyl-[acp] + CO2 + Acyl-carrier protein (R04957, EC 2.3.1.179). Catalysed by 3-oxoacyl-[acyl-carrier-protein] synthase II: fabF.
10. 3-Oxooctanoyl-[acp] <=> (3R)-3-Hydroxyoctanoyl-[acyl-carrier protein]. (3R)-3-Hydroxyoctanoyl-[acyl-carrier protein] + NADP+ <=> 3-Oxooctanoyl-[acp] + NADPH + H+ (R04536, EC 1.1.1.100). Catalysed by 3-oxoacyl-[acyl-carrier protein] reductase: fabG.
11. (3R)-3-Hydroxyoctanoyl-[acyl-carrier protein] <=> trans-Oct-2-enoyl-[acp]. (3R)-3-Hydroxyoctanoyl-[acyl-carrier protein] <=> trans-Oct-2-enoyl-[acp] + H2O (R04537, EC 4.2.1.59). Catalysed by 3-hydroxyacyl-[acyl-carrier-protein] dehydratase: fabZ.
12. trans-Oct-2-enoyl-[acp] <=> Octanoyl-[acp]. Octanoyl-[acp] + NAD+ <=> trans-Oct-2-enoyl-[acp] + NADH + H+ (R04958, EC 1.3.1.9). Catalysed by enoyl-[acyl-carrier protein] reductase I: envM. Alternatively: Octanoyl-[acp] + NADP+ <=> trans-Oct-2-enoyl-[acp] + NADPH + H+ (R04959, EC 1.3.1.10). Catalysed by enoyl-[acyl-carrier protein] reductase I: envM.
13. Octanoyl-[acp] + Malonyl-[acyl-carrier protein] => 3-Oxodecanoyl-[acp]. Octanoyl-[acp] + Malonyl-[acyl-carrier protein] <=> 3-Oxodecanoyl-[acp] + CO2 + Acyl-carrier protein (R04960, EC 2.3.1.179). Catalysed by 3-oxoacyl-[acyl-carrier-protein] synthase II: fabF.
14. 3-Oxodecanoyl-[acp] <=> (3R)-3-Hydroxydecanoyl-[acyl-carrier protein]. (3R)-3-Hydroxydecanoyl-[acyl-carrier protein] + NADP+ <=> 3-Oxodecanoyl-[acp] + NADPH (R04534, EC 1.1.1.100). Catalysed by 3-oxoacyl-[acyl-carrier protein] reductase: fabG.
15. (3R)-3-Hydroxydecanoyl-[acyl-carrier protein] <=> trans-Dec-2-enoyl-[acp]. (3R)-3-Hydroxydecanoyl-[acyl-carrier protein] <=> trans-Dec-2-enoyl-[acp] + H2O (R04535, EC 4.2.1.59). Catalysed by 3-hydroxyacyl-[acyl-carrier-protein] dehydratase: fabZ.
16. trans-Dec-2-enoyl-[acp] <=> Decanoyl-[acp]. Decanoyl-[acp] + NAD+ <=> trans-Dec-2-enoyl-[acp] + NADH + H+ (R04961, EC 1.3.1.9). Catalysed by enoyl-[acyl-carrier protein] reductase I: envM. Alternatively: Decanoyl-[acp] + NADP+ <=> trans-Dec-2-enoyl-[acp] + NADPH + H+ (R04962, EC 1.3.1.10). Catalysed by enoyl-[acyl-carrier protein] reductase I: envM.
17. Decanoyl-[acp] + Malonyl-[acyl-carrier protein] => 3-Oxododecanoyl-[acp]. Decanoyl-[acp] + Malonyl-[acyl-carrier protein] <=> 3-Oxododecanoyl-[acp] + CO2 + Acyl-carrier protein (R04963, EC 2.3.1.179). Catalysed by 3-oxoacyl-[acyl-carrier-protein] synthase II: fabF.
18. 3-Oxododecanoyl-[acp] <=> (3R)-3-Hydroxydodecanoyl-[acyl-carrier protein]. (3R)-3-Hydroxydodecanoyl-[acyl-carrier protein] + NADP+ <=> 3-Oxododecanoyl-[acp] + NADPH + H+ (R04964, EC 1.1.1.100). Catalysed by 3-oxoacyl-[acyl-carrier protein] reductase: fabG.
19. (3R)-3-Hydroxydodecanoyl-[acyl-carrier protein] <=> trans-Dodec-2-enoyl-[acp]. (3R)-3-Hydroxydodecanoyl-[acyl-carrier protein] <=> trans-Dodec-2-enoyl-[acp] + H2O (R04965, EC 4.2.1.59). Catalysed by 3-hydroxyacyl-[acyl-carrier-protein] dehydratase: fabZ.
20. trans-Dodec-2-enoyl-[acp] <=> Dodecanoyl-[acyl-carrier protein]. Dodecanoyl-[acyl-carrier protein] + NAD+ <=> trans-Dodec-2-enoyl-[acp] + NADH + H+ (R04724, EC 1.3.1.9). Catalysed by enoyl-[acyl-carrier protein] reductase I: envM. Alternatively: Dodecanoyl-[acyl-carrier protein] + NADP+ <=> trans-Dodec-2-enoyl-[acp] + NADPH + H+ (R04725, EC 1.3.1.10). Catalysed by enoyl-[acyl-carrier protein] reductase I: envM.
21. Dodecanoyl-[acyl-carrier protein] + Malonyl-[acyl-carrier protein] => 3-Oxotetradecanoyl-[acp]. Dodecanoyl-[acyl-carrier protein] + Malonyl-[acyl-carrier protein] <=> 3-Oxotetradecanoyl-[acp] + CO2 + Acyl-carrier protein (R04726, EC 2.3.1.179). Catalysed by 3-oxoacyl-[acyl-carrier-protein] synthase II: fabF.
22. 3-Oxotetradecanoyl-[acp] <=> (3R)-3-Hydroxytetradecanoyl-[acyl-carrier protein]. (3R)-3-Hydroxytetradecanoyl-[acyl-carrier protein] + NADP+ <=> 3-Oxotetradecanoyl-[acp] + NADPH + H+ (R04566, EC 1.1.1.100). Catalysed by 3-oxoacyl-[acyl-carrier protein] reductase: fabG.
23. (3R)-3-Hydroxytetradecanoyl-[acyl-carrier protein] <=> trans-Tetradec-2-enoyl-[acp]. (3R)-3-Hydroxytetradecanoyl-[acyl-carrier protein] <=> trans-Tetradec-2-enoyl-[acp] + H2O (R04568, EC 4.2.1.59). Catalysed by 3-hydroxyacyl-[acyl-carrier-protein] dehydratase: fabZ.
24. trans-Tetradec-2-enoyl-[acp] <=> Tetradecanoyl-[acp]. Tetradecanoyl-[acp] + NAD+ <=> trans-Tetradec-2-enoyl-[acp] + NADH + H+ (R04966, EC 1.3.1.9). Catalysed by enoyl-[acyl-carrier protein] reductase I: envM. Alternatively: Tetradecanoyl-[acp] + NADP+ <=> trans-Tetradec-2-enoyl-[acp] + NADPH + H+ (R04967, EC 1.3.1.10). Catalysed by enoyl-[acyl-carrier protein] reductase I: envM.
25. Tetradecanoyl-[acp] + Malonyl-[acyl-carrier protein] => 3-Oxohexadecanoyl-[acp]. Tetradecanoyl-[acp] + Malonyl-[acyl-carrier protein] <=> 3-Oxohexadecanoyl-[acp] + CO2 + Acyl-carrier protein (R04968, EC 2.3.1.179). Catalysed by 3-oxoacyl-[acyl-carrier-protein] synthase II: fabF.
26. 3-Oxohexadecanoyl-[acp] <=> (3R)-3-Hydroxypalmitoyl-[acyl-carrier protein]. (3R)-3-Hydroxypalmitoyl-[acyl-carrier protein] + NADP+ <=> 3-Oxohexadecanoyl-[acp] + NADPH + H+ (R04543, EC 1.1.1.100). Catalysed by 3-oxoacyl-[acyl-carrier protein] reductase: fabG.
27. (3R)-3-Hydroxypalmitoyl-[acyl-carrier protein] <=> trans-Hexadec-2-enoyl-[acp]. (3R)-3-Hydroxypalmitoyl-[acyl-carrier protein] <=> trans-Hexadec-2-enoyl-[acp] + H2O (R04544, EC 4.2.1.59). Catalysed by 3-hydroxyacyl-[acyl-carrier-protein] dehydratase: fabZ.
28. trans-Hexadec-2-enoyl-[acp] <=> Hexadecanoyl-[acp]. Hexadecanoyl-[acp] + NAD+ <=> trans-Hexadec-2-enoyl-[acp] + NADH + H+ (R04969, EC 1.3.1.9). Catalysed by enoyl-[acyl-carrier protein] reductase I: envM. Alternatively: Hexadecanoyl-[acp] + NADP+ <=> trans-Hexadec-2-enoyl-[acp] + NADPH + H+ (R04970, EC 1.3.1.10). Catalysed by enoyl-[acyl-carrier protein] reductase I: envM.

Fatty acid biosynthesis, initiation (module M00082, complete in this genome)
1. Acetyl-CoA <=> Malonyl-CoA. ATP + Acetyl-CoA + HCO3- <=> ADP + Orthophosphate + Malonyl-CoA (R00742, EC 6.4.1.2). Catalysed by acetyl-CoA carboxylase, biotin carboxylase subunit: accC (SYNPCCP_2333); acetyl-CoA carboxylase carboxyl transferase subunit alpha: accA (SYNPCCP_3046); acetyl-CoA carboxylase carboxyl transferase subunit beta: accD (SYNPCCP_2126); acetyl-CoA carboxylase biotin carboxyl carrier protein: accB (SYNPCCP_2286).
2. Malonyl-CoA => Malonyl-[acyl-carrier protein]. Malonyl-CoA + Acyl-carrier protein <=> CoA + Malonyl-[acyl-carrier protein] (R01626, EC 2.3.1.39). Catalysed by [acyl-carrier-protein] S-malonyltransferase: fabD (SYNPCCP_0693).
3. From the substrate of step 1: Acetyl-CoA => Acetyl-[acyl-carrier protein]. Reaction R01624. No gene is listed for this step.
4. Acetyl-[acyl-carrier protein] + Malonyl-[acyl-carrier protein] => Acetoacetyl-[acp]. Reaction R04355 (fabF), as in step 1 of module M00083.
- Alternative to steps 3-4: Acetyl-CoA + Malonyl-[acyl-carrier protein] => Acetoacetyl-[acp]. Acetyl-CoA + Malonyl-[acyl-carrier protein] <=> Acetoacetyl-[acp] + CoA + CO2 (R10707, EC 2.3.1.180). Catalysed by 3-oxoacyl-[acyl-carrier-protein] synthase III: fabH (SYNPCCP_1441).

Further reactions
- Hexadecanoic acid => Palmitoyl-CoA. ATP + Hexadecanoic acid + CoA <=> AMP + Palmitoyl-CoA + Diphosphate (R01280, EC 6.2.1.3). Catalysed by long-chain-fatty-acid---CoA ligase: slr1609 (SYNPCCP_0448).
- Acyl-[acyl-carrier protein] + Malonyl-[acyl-carrier protein] => 3-Oxoacyl-[acyl-carrier protein]. Acyl-[acyl-carrier protein] + Malonyl-[acyl-carrier protein] <=> 3-Oxoacyl-[acyl-carrier protein] + CO2 + Acyl-carrier protein (R02768, EC 2.3.1.179). Catalysed by 3-oxoacyl-[acyl-carrier-protein] synthase II: fabF.
- 3-Oxoacyl-[acyl-carrier protein] <=> (3R)-3-Hydroxyacyl-[acyl-carrier protein]. (3R)-3-Hydroxyacyl-[acyl-carrier protein] + NADP+ <=> 3-Oxoacyl-[acyl-carrier protein] + NADPH + H+ (R02767, EC 1.1.1.100). Catalysed by 3-oxoacyl-[acyl-carrier protein] reductase: fabG.
- (3R)-3-Hydroxyacyl-[acyl-carrier protein] <=> trans-2,3-Dehydroacyl-[acyl-carrier protein]. (3R)-3-Hydroxyacyl-[acyl-carrier protein] <=> trans-2,3-Dehydroacyl-[acyl-carrier protein] + H2O (R10208, EC 4.2.1.59). Catalysed by 3-hydroxyacyl-[acyl-carrier-protein] dehydratase: fabZ.
- trans-2,3-Dehydroacyl-[acyl-carrier protein] <=> Acyl-[acyl-carrier protein]. Acyl-[acyl-carrier protein] + NAD+ <=> trans-2,3-Dehydroacyl-[acyl-carrier protein] + NADH + H+ (R01403, EC 1.3.1.9). Catalysed by enoyl-[acyl-carrier protein] reductase I: envM.
- trans-2,3-Dehydroacyl-[acyl-carrier protein] <=> Acyl-[acyl-carrier protein]. Acyl-[acyl-carrier protein] + NADP+ <=> trans-2,3-Dehydroacyl-[acyl-carrier protein] + NADPH + H+ (R01404, EC 1.3.1.10). Catalysed by enoyl-[acyl-carrier protein] reductase I: envM.
- Hexadecanoyl-[acp] + Malonyl-[acyl-carrier protein] => 3-Oxostearoyl-[acp]. Hexadecanoyl-[acp] + Malonyl-[acyl-carrier protein] <=> 3-Oxostearoyl-[acp] + Acyl-carrier protein + CO2 (R07762, EC 2.3.1.179). Catalysed by 3-oxoacyl-[acyl-carrier-protein] synthase II: fabF.
- 3-Oxostearoyl-[acp] <=> (3R)-3-Hydroxyoctadecanoyl-[acyl-carrier protein]. 3-Oxostearoyl-[acp] + NADPH + H+ <=> (3R)-3-Hydroxyoctadecanoyl-[acyl-carrier protein] + NADP+ (R07763, EC 1.1.1.100). Catalysed by 3-oxoacyl-[acyl-carrier protein] reductase: fabG.
- (3R)-3-Hydroxyoctadecanoyl-[acyl-carrier protein] <=> (2E)-Octadecenoyl-[acp]. (3R)-3-Hydroxyoctadecanoyl-[acyl-carrier protein] <=> (2E)-Octadecenoyl-[acp] + H2O (R07764, EC 2.3.1.-, 4.2.1.-). Catalysed by 3-hydroxyacyl-[acyl-carrier-protein] dehydratase: fabZ.
- (2E)-Octadecenoyl-[acp] <=> Octadecanoyl-[acyl-carrier protein]. (2E)-Octadecenoyl-[acp] + NADH + H+ <=> Octadecanoyl-[acyl-carrier protein] + NAD+ (R07765, EC 1.3.1.9). Catalysed by enoyl-[acyl-carrier protein] reductase I: envM.
- Long-chain fatty acid => Long-chain acyl-CoA. ATP + Long-chain fatty acid + CoA <=> AMP + Diphosphate + Long-chain acyl-CoA (R00390, EC 6.2.1.3). Catalysed by long-chain-fatty-acid---CoA ligase: slr1609.

Other genes on the map
- acpP (SYNPCCP_0737): acyl carrier protein [K02078]

Modules complete in this genome
- beta-Oxidation, acyl-CoA synthesis (M00086)
- Fatty acid biosynthesis, initiation (M00082)
- Fatty acid biosynthesis, elongation (M00083)
